Phenylpropanoid biosynthesis in Rickettsia rickettsii str. 'Sheila Smith'
Subsystem of 392021.5 (emmamglass/PATHGENN), a genome-scale metabolic model of Rickettsia rickettsii str. 'Sheila Smith'. It holds 3 reactions and 2 genes.
The model file names no subsystems; reactions are grouped by the subsystem or pathway that their identifiers have in BiGG, VMH, KEGG or MetaCyc, so a group may be only a fragment of its pathway.
Gene identifiers with a prefix, such as rri:A1G_06040, appear to be sequence matches in KEGG and can belong to other species.

1. Beta-D-Glucosyl-2-Coumarinate Glucohydrolase, EC 3.2.1.21
   beta-D-Glucosyl-2-coumarinate + H2O <=> beta-D-Glucose + 2-Coumarinate  (cytosol)
   Genes: rri:A1G_06040

2. phenylacrylic acid decarboxylase, EC 4.1.1.-
   4-Coumarate + H+ => 4-Vinylphenol + CO2  (cytosol)
   Genes: rri:A1G_04515

3. rxn02415, EC 4.1.1.-
   Caffeate + H+ => 3,4-Dihydroxystyrene + CO2  (cytosol)
   Genes: rri:A1G_04515